One subsystem of AGORA2 Escherichia coli O104 H4 str 11 4623, a genome-scale metabolic model of Escherichia coli O104 H4 str 11 4623, version 2.01: 18 reactions and 25 genes.

- 5-hydroxy-L-tryptophan + H+ => CO2 + Serotonin in the cytosol. 5-Hydroxy-L-Tryptophan Decarboxy-Lyase (EC 4.1.1.28), encoded by EUJG_RS08520 or WP_001005579.1. MetaNetX MNXR95078.
- 5-hydroxykynurenine + H+ => 5-Hydroxykynurenamine + CO2 in the cytosol. 5-Hydroxykynurenamine Decarboxy-Lyase (EC 4.1.1.28), encoded by WP_001005579.1 or EUJG_RS08520. MetaNetX MNXR279.
- 2 Acetyl-CoA <=> Acetoacetyl-CoA + CoA in the cytosol. Acetyl Coenzyme A C-Acetyltransferase (EC 2.3.1.9), encoded by (EUJG_RS09085 or EUJG_RS17260) or (WP_000656051.1 or EUJG_RS09085 or EUJG_RS14800 or EUJG_RS17260 or WP_001206184.1). Rhea 21039; KEGG R00238; MetaNetX MNXR95194.
- chorismate + L-glutamine => anthranilate + L-glutamate + H+ + Pyruvate in the cytosol. anthranilate synthase (EC 4.1.3.27), encoded by 1068616.3.439_2_5.peg or 1068616.3.440_1.peg. MetaNetX MNXR32743.
- anthranilate + 5-Phospho-alpha-D-ribose 1-diphosphate => Diphosphate + N-(5-Phospho-D-ribosyl)anthranilate in the cytosol. anthranilate phosphoribosyltransferase (EC 2.4.2.18), encoded by 1068616.3.439_2_5.peg. MetaNetX MNXR68365.
- N-(5-Phospho-D-ribosyl)anthranilate <=> 1-(2-Carboxyphenylamino)-1-deoxy-D-ribulose 5-phosphate in the cytosol. phosphoribosylanthranilate isomerase (EC 5.3.1.24), encoded by 1068616.3.438_9_6.peg. MetaNetX MNXR4422.
- 1-(2-Carboxyphenylamino)-1-deoxy-D-ribulose 5-phosphate + H+ => C-(3-Indolyl)-glycerol 3-phosphate + CO2 + H2O in the cytosol. indole-3-glycerol-phosphate synthase (EC 4.1.1.48), encoded by 1068616.3.438_9_6.peg. MetaNetX MNXR3091.
- C-(3-Indolyl)-glycerol 3-phosphate + L-serine => Glyceraldehyde 3-phosphate + H2O + L-tryptophan in the cytosol. tryptophan synthase (indoleglycerol phosphate) (EC 4.2.1.20), encoded by 1068616.3.436_10.peg or 1068616.3.437_11.peg. MetaNetX MNXR7565.
- C-(3-Indolyl)-glycerol 3-phosphate <=> Glyceraldehyde 3-phosphate + Indole in the cytosol. (1S,2R)-1-C-(indol-3-yl)glycerol 3-phosphate (EC 4.2.1.20), encoded by (EUJG_RS23315 and EUJG_RS23310) or EUJG_RS04255. MetaNetX MNXR9546.
- Indole + L-serine => H2O + L-tryptophan in the cytosol. tryptophan synthase (indole) (EC 4.2.1.122, 4.2.1.20), encoded by (EUJG_RS23310 and EUJG_RS23315) or EUJG_RS04255.
- H+ + L-tryptophan => CO2 + Tryptamine in the cytosol. L-Tryptophan Decarboxy-Lyase (EC 4.1.1.28), encoded by WP_001005579.1 or EUJG_RS08520. Rhea 30342; KEGG R00685; MetaNetX MNXR101250.
- O2 + L-tryptophan => CO2 + H2O + Indole-3-acetamide in the cytosol. Tryptophan 2-monooxygenase (EC 1.13.12.3), no gene assigned. MetaNetX MNXR7538.
- H2O + L-tryptophan => Indole + Ammonium + Pyruvate in the cytosol. Tryptophanase (L-tryptophan) irreversible, no gene assigned.
- chorismate + Ammonium => anthranilate + H2O + H+ + Pyruvate in the cytosol. anthranilate synthase 2 (EC 4.1.3.27), encoded by (EUJG_RS23295 and EUJG_RS23300) or (EUJG_RS04420 or WP_000052202.1). MetaNetX MNXR81688.
- 5-(beta-Formylethyl)-4,6-dihydroxypicolinate + H2O + NADP+ <=> 5-(beta-Carboxyethyl)-4,6-dihydroxypicolinate + 2 H+ + NADPH in the cytosol. 5-(2-Formylethyl)-4,6-dihydroxypicolinate: NADP+ Oxidoreductase, encoded by WP_000799956.1 or WP_001289162.1 or EUJG_RS11555.
- 5-(beta-Formylethyl)-4,6-dihydroxypicolinate + H2O + NAD+ <=> 5-(beta-Carboxyethyl)-4,6-dihydroxypicolinate + 2 H+ + NADH in the cytosol. 5-(2-Formylethyl)-4,6-dihydroxypicolinate: NAD+ Oxidoreductase, encoded by WP_000799956.1 or EUJG_RS11555 or WP_001289162.1.
- 2 3-hydroxyanthranilate + 4 O2 => Cinnavalininate + 2 Hydrogen peroxide + 4 H+ + 2 superoxide in the cytosol. Catalase (EC 1.11.1.6), encoded by EUJG_RS08585 or EUJG_RS20650. KEGG R02670.
- cis,cis-2-amino-3-(3-oxoprop-1-enyl)but-2-enedioate + H+ => 2-aminomuconate 6-semialdehyde(1-) + CO2 in the cytosol. Picolinic Acid Decarboxylase (EC 4.1.1.45), encoded by WP_001265681.1. Rhea 16560; KEGG R04323; MetaNetX MNXR102410.

Subsystem: Tryptophan metabolism